Flavonoid, isoflavonoid, and polyphenol metabolism in Enterococcus faecalis ATCC 29212
Subsystem of Enterococcus faecalis ATCC 29212 (maitevs/proyecto_redes), a genome-scale metabolic model of Enterococcus faecalis ATCC 29212. It holds 15 reactions and 9 genes.
The model file names no subsystems; reactions are grouped by the subsystem or pathway that their identifiers have in BiGG, VMH, KEGG or MetaCyc, so a group may be only a fragment of its pathway.

1. S-Adenosyl-L-methionine:zymosterol C-methyltransferase (AMZMT)
   S-Adenosyl-L-methionine + Zymosterol <=> S-Adenosyl-L-homocysteine + Fecosterol + H+  (cytosol)
   Genes: BQ6123_RS02290 or WP_002357569.1

2. S-Adenosyl-L-methionine: Cycloartenol Methyltransferase (CARTNLMT)
   S-Adenosyl-L-methionine + Cycloartenol <=> 24-Methylenecycloartanol + S-Adenosyl-L-homocysteine + H+  (cytosol)
   Genes: BQ6123_RS02290 or WP_002357569.1

3. S-Adenosyl-L-methionine:5,7,4-trihydroxyflavone 4-O-methyltransferase (SMTHFMT)
   S-Adenosyl-L-methionine + Apigenin <=> Acacetin + S-Adenosyl-L-homocysteine + H+  (cytosol)
   Genes: WP_002389616.1 or BQ6123_RS10445

4. Deoxylimonate A-ring-lactonohydrolase (DOLH)
   Deoxylimonate + H2O <=> Deoxylimononic acid-D-ring-lactone + H+  (cytosol)
   Genes: BQ6123_RS10785

5. Hydroxycinnamoyl-CoA:anthocyanidin 3,5-diglucoside 5-O-glucoside-6-O-hydroxycinnamoyltransferase (HCCOAHCLT)
   Caffeoyl-CoA + Pelargonidin 3,5-di-beta-D-glucoside <=> CoA + H+ + Pelargonidin 3-glucoside 5-caffeoylglucoside  (cytosol)
   Genes: BQ6123_RS10975

6. Hydroxycinnamoyl-CoA:anthocyanidin 3,5-diglucoside 5-O-glucoside-6-O-hydroxycinnamoyltransferase (HCCOAHCMLT)
   Caffeoyl-CoA + Delphinidin 3,5-diglucoside <=> CoA + Delphinidin 3-glucoside 5-caffoyl-glucoside  (cytosol)
   Genes: BQ6123_RS10975

7. Hydroxycinnamoyl-CoA:anthocyanidin 3,5-diglucoside 5-O-glucoside-6-O-hydroxycinnamoyltransferase (HCCOAHCT)
   4-coumaroyl-CoA(4-) + Pelargonidin 3,5-di-beta-D-glucoside <=> CoA + Pelargonidin 3-O-beta-D-glucoside 5-O-(6-coumaroyl-beta-D-glucoside) + H+  (cytosol)
   Genes: BQ6123_RS10975

8. Hydroxycinnamoyl-CoA:anthocyanidin 3,5-diglucoside 5-O-glucoside-6-O-hydroxycinnamoyltransferase (HCLCOAHCT)
   4-coumaroyl-CoA(4-) + Delphinidin 3,5-diglucoside <=> Delphinidin 3-O-beta-D-glucoside 5-O-(6-coumaroyl-beta-D-glucoside) + CoA  (cytosol)
   Genes: BQ6123_RS10975

9. Hydroxycinnamoyl-CoA:anthocyanidin 3,5-diglucoside 5-O-glucoside-6-O-hydroxycinnamoyltransferase (HCMLCOAHCLT)
   Caffeoyl-CoA + Cyanin <=> CoA + Cyanidin 3-glucoside 5-caffeoylglucoside  (cytosol)
   Genes: BQ6123_RS10975

10. Hydroxycinnamoyl-CoA:anthocyanidin 3,5-diglucoside 5-O-glucoside-6-O-hydroxycinnamoyltransferase (HCMLCOAHCT)
   4-coumaroyl-CoA(4-) + Cyanin <=> Cyanidin 3-O-beta-D-glucoside 5-O-(6-coumaroyl-beta-D-glucoside) + CoA  (cytosol)
   Genes: BQ6123_RS10975

11. (R)-mandelate:NAD+ 2-oxidoreductase (MNDLTOR)
   NAD+ + (R)-Mandelate <=> Benzoylformate + H+ + NADH  (cytosol)
   Genes: BQ6123_RS00675 or WP_010713505.1

12. (R)-(+)-Citronellal:NAD+ Oxidoreductase (RCTRNLOR)
   H2O + NAD+ + (R)-(+)-Citronellal <=> Citronellate + 2 H+ + NADH  (cytosol)
   Genes: WP_010713505.1 or BQ6123_RS00675

13. (S)-(-)-Citronellal:NAD+ Oxidoreductase (SCTRNLOR)
   H2O + NAD+ + (S)-3,7-Dimethyloct-6-enal <=> Citronellate + 2 H+ + NADH  (cytosol)
   Genes: BQ6123_RS00675 or WP_010713505.1

14. Violaxanthin-neoxanthin isomerase (epoxide-opening) (VXNTHNNI)
   Violaxanthin <=> Neoxanthin  (cytosol)
   Genes: BQ6123_RS10510

15. Violaxanthin-neoxanthin isomerase (epoxide-opening) (VXTHNNXI)
   9-cis-Neoxanthin <=> 9-cis-Violaxanthin  (cytosol)
   Genes: BQ6123_RS10510

Genes: BQ6123_RS02290, WP_002357569.1, BQ6123_RS10785, BQ6123_RS10975, BQ6123_RS00675, WP_010713505.1, WP_002389616.1, BQ6123_RS10445, BQ6123_RS10510